One subsystem of mergedModel (LewisLabUCSD/celegans_reconciliation), a genome-scale metabolic model of Caenorhabditis elegans: 4 reactions and 74 genes.

reaction | equation | compartment | EC | gene rule | PMID
Fe(II):oxygen oxidoreductase | 4 H+ + O2 + 4 Fe2+ -> 2 H2O + 4 Fe3+ | cytosol | - | ftn-1 [WBGene00001500] or ftn-2 [WBGene00001501] | -
UDP-glucuronate-bilirubin glucuronyltransferase | 2 UDP-D-glucuronate + Bilirubin -> 2 UDP + Bilirubin beta-diglucuronide | cytosol | - | C03A7.13 [WBGene00015371] or C55H1.1 [WBGene00016959] or F10D2.8 [WBGene00017337] or F54C1.1 [WBGene00018789] or H10D18.6 [WBGene00019181] or ugt-67 [WBGene00019235] or K04A8.10 [WBGene00019379] or ugt-1 [WBGene00007072] or ugt-10 [WBGene00020594] or ugt-11 [WBGene00020593] or ugt-12 [WBGene00020592] or ugt-13 [WBGene00019232] or ugt-14 [WBGene00019233] or ugt-15 [WBGene00008097] or ugt-16 [WBGene00013901] or ugt-17 [WBGene00007422] or ugt-18 [WBGene00013900] or ugt-19 [WBGene00019515] or ugt-2 [WBGene00007073] or ugt-20 [WBGene00019516] or ugt-21 [WBGene00007885] or ugt-22 [WBGene00007455] or ugt-23 [WBGene00007650] or ugt-24 [WBGene00016762] or ugt-25 [WBGene00015692] or ugt-26 [WBGene00015695] or ugt-27 [WBGene00015694] or ugt-29 [WBGene00021709] or ugt-3 [WBGene00013903] or ugt-30 [WBGene00011340] or ugt-31 [WBGene00021464] or ugt-32 [WBGene00018543] or ugt-33 [WBGene00007946] or ugt-34 [WBGene00009255] or ugt-35 [WBGene00044286] or ugt-36 [WBGene00017315] or ugt-37 [WBGene00017332] or ugt-38 [WBGene00017333] or ugt-39 [WBGene00017329] or ugt-4 [WBGene00013905] or ugt-40 [WBGene00017331] or ugt-41 [WBGene00017336] or ugt-42 [WBGene00017959] or ugt-43 [WBGene00008485] or ugt-44 [WBGene00008486] or ugt-45 [WBGene00021372] or ugt-46 [WBGene00015141] or ugt-47 [WBGene00011006] or ugt-48 [WBGene00015965] or ugt-49 [WBGene00007070] or ugt-5 [WBGene00013906] or ugt-50 [WBGene00011564] or ugt-51 [WBGene00015369] or ugt-52 [WBGene00018931] or ugt-53 [WBGene00020182] or ugt-54 [WBGene00012013] or ugt-55 [WBGene00011452] or ugt-56 [WBGene00011453] or ugt-58 [WBGene00009450] or ugt-59 [WBGene00011238] or ugt-6 [WBGene00013904] or ugt-60 [WBGene00007402] or ugt-61 [WBGene00018206] or ugt-62 [WBGene00010904] or ugt-63 [WBGene00015449] or ugt-64 [WBGene00015577] or ugt-65 [WBGene00008583] or ugt-7 [WBGene00015739] or ugt-8 [WBGene00019234] or ugt-9 [WBGene00020587] | -
L-glutamate:tRNA(Glu) ligase (AMP-forming) | L-glutamate + ATP + tRNA (Glu) -> Diphosphate + AMP + L-Glutamyl-tRNA(Glu) | cytosol | - | ears-1 [WBGene00001337] | -
L-glutamate:tRNA(Glu) ligase (AMP-forming) | L-glutamate + ATP + tRNA (Glu) -> Diphosphate + AMP + L-Glutamyl-tRNA(Glu) | mitochondrion | - | ears-2 [WBGene00001338] | -

Subsystem: Porphyrin and chlorophyll metabolism